A KEGG organism pathway
Organism: Burkholderia pseudomallei BPC006 (Prokaryotes > Bacteria > Betaproteobacteria > Burkholderia)
Projected from a reference pathway through KEGG orthologs, so not all of it need apply to this organism.
Only part of this genome's gene assignments is listed here.

[Reaction sequence 1 (genes listed for only part of it)]
Step 1: Dimethylallyl diphosphate + Isopentenyl diphosphate => Geranyl diphosphate. Dimethylallyl diphosphate + Isopentenyl diphosphate <=> Diphosphate + Geranyl diphosphate (R01658, EC 2.5.1.1). Catalysed by farnesyl diphosphate synthase: BPC006_II1628.
Step 2: Geranyl diphosphate + Isopentenyl diphosphate => trans,trans-Farnesyl diphosphate. Geranyl diphosphate + Isopentenyl diphosphate <=> Diphosphate + trans,trans-Farnesyl diphosphate (R02003, EC 2.5.1.10). Catalysed by farnesyl diphosphate synthase: BPC006_II1628.
Step 3: trans,trans-Farnesyl diphosphate + Isopentenyl diphosphate => Geranylgeranyl diphosphate. Reaction R02061.

[Further reactions]
  Acetyl-CoA <=> Acetoacetyl-CoA. 2 Acetyl-CoA <=> CoA + Acetoacetyl-CoA (R00238, EC 2.3.1.9). Catalysed by acetyl-CoA C-acetyltransferase: BPC006_I0071, BPC006_I0403, BPC006_I2241, BPC006_I2247, BPC006_I2374.
  D-Glyceraldehyde 3-phosphate + Pyruvate <=> 1-Deoxy-D-xylulose 5-phosphate. Pyruvate + D-Glyceraldehyde 3-phosphate <=> 1-Deoxy-D-xylulose 5-phosphate + CO2 (R05636, EC 2.2.1.7). Catalysed by 1-deoxy-D-xylulose-5-phosphate synthase: BPC006_II2360.
  2-C-Methyl-D-erythritol 4-phosphate => 4-(Cytidine 5'-diphospho)-2-C-methyl-D-erythritol. 2-C-Methyl-D-erythritol 4-phosphate + CTP <=> 4-(Cytidine 5'-diphospho)-2-C-methyl-D-erythritol + Diphosphate (R05633, EC 2.7.7.60). Catalysed by 2-C-methyl-D-erythritol 4-phosphate cytidylyltransferase: BPC006_I2447.
  4-(Cytidine 5'-diphospho)-2-C-methyl-D-erythritol => 2-Phospho-4-(cytidine 5'-diphospho)-2-C-methyl-D-erythritol. 4-(Cytidine 5'-diphospho)-2-C-methyl-D-erythritol + ATP <=> 2-Phospho-4-(cytidine 5'-diphospho)-2-C-methyl-D-erythritol + ADP (R05634, EC 2.7.1.148). Catalysed by 4-diphosphocytidyl-2-C-methyl-D-erythritol kinase: BPC006_I0577.
  S-Farnesyl protein => Protein C-terminal S-farnesyl-L-cysteine. S-Farnesyl protein + H2O <=> Protein C-terminal S-farnesyl-L-cysteine + Peptide (R09845, EC 3.4.24.84). Catalysed by STE24 endopeptidase: BPC006_I2947.

The pathway described above: Terpenoid backbone biosynthesis - Burkholderia pseudomallei BPC006
KEGG pathway bpq00900
Class: Metabolism > Metabolism of terpenoids and polyketides
